One subsystem of 1891207.3 (emmamglass/ProbioticsAndWomensHealth), a genome-scale metabolic model of Thaumasiovibrio subtropicus: 10 reactions and 20 genes.
The model file names no subsystems; reactions are grouped by the subsystem or pathway that their identifiers have in BiGG, VMH, KEGG or MetaCyc, so a group may be only a fragment of its pathway.
The model names genes by KEGG entries, such as ala:BFG52_05255. These are probably homologs, not this organism's own genes.

1. Acetyl-Coa C-Acyltransferase, Putative / 3-Ketoacyl-Coa Thiolase, Putative, EC 2.3.1.9
   2 Acetyl-CoA <=> CoA + Acetoacetyl-CoA  (cytosol)
   Genes: ala:BFG52_05255 or pgb:H744_1c0577 or pgb:H744_1c0583

2. Long-Chain-3-Hydroxyacyl-Coa Dehydrogenase, EC 1.1.1.211, 1.1.1.35
   NAD + (S)-3-Hydroxybutyryl-CoA <=> NADH + H+ + Acetoacetyl-CoA  (cytosol)
   Genes: pgb:H744_2c1167 or ppr:PBPRA0064

3. Butanoyl-CoA:oxygen 2-oxidoreductase, EC 1.3.3.6, 1.3.8.1, 1.3.99.-
   FAD + Butyryl-CoA <=> Crotonyl-CoA + FADH2  (cytosol)
   Genes: pgb:H744_2c0975 or ctc:CTC_01387 or gho:AL542_14875 or bmb:BruAb1_1314

4. Probable Enoyl-Coa Hydratase/Isomerase, EC 4.2.1.-, 4.2.1.17, 4.2.1.55
   H2O + Crotonyl-CoA <=> (S)-3-Hydroxybutyryl-CoA  (cytosol)
   Genes: bmur:ABE28_004470 or pgb:H744_2c1167 or dex:HWD60_13890 or ppr:PBPRA0064 or pmar:B0X71_17480

5. (S)-3-Hydroxybutanoyl-CoA 3-epimerase, EC 5.1.2.3
   (S)-3-Hydroxybutyryl-CoA <=> (R)-3-Hydroxybutanoyl-CoA  (cytosol)
   Genes: pgb:H744_2c1167 or ppr:PBPRA0064

6. Lauroyl-CoA:(acceptor) 2,3-oxidoreductase, EC 1.3.3.6, 1.3.99.-, 1.3.99.13
   (2E)-Dodecenoyl-CoA + FADH2 => Lauroyl-CoA + FAD  (cytosol)
   Genes: pgb:H744_2c0975 or gho:AL542_14875

7. Octanoyl-CoA:oxygen 2-oxidoreductase, EC 1.3.3.6, 1.3.99.-, 1.3.99.13
   (2E)-Octenoyl-CoA + FADH2 => Octanoyl-CoA + FAD  (cytosol)
   Genes: pgb:H744_2c0975 or gho:AL542_14875

8. Decanoyl-CoA:(acceptor) 2,3-oxidoreductase, EC 1.3.3.6, 1.3.99.-, 1.3.99.13
   (2E)-Decenoyl-CoA + FADH2 => Decanoyl-CoA + FAD  (cytosol)
   Genes: pgb:H744_2c0975 or gho:AL542_14875

9. primary_alcohol:NAD+ oxidoreductase, EC 1.1.1.1, 1.1.1.71
   1-Alcohol + NAD <=> RCHO + NADH + H+  (cytosol)
   Genes: vsc:VSVS12_03338 or lkf:DNL43_05005 or jar:G7057_08870 or ret:RHE_PF00203 or gho:AL542_05950 or gym:GYMC10_3212 or vvu:VV1_3111 or paa:Paes_1246

10. cis,cis-3,6-Dodecadienoyl-CoA delta3-cis-delta2-trans-isomerase, EC 5.3.3.8
   cis,cis-3,6-Dodecadienoyl-CoA <=> trans,cis-Lauro-2,6-dienoyl-CoA  (cytosol)
   Genes: ppr:PBPRA0064

Genes: ala:BFG52_05255, pgb:H744_1c0577, pgb:H744_1c0583, pgb:H744_2c0975, ctc:CTC_01387, gho:AL542_14875, bmb:BruAb1_1314, vsc:VSVS12_03338, lkf:DNL43_05005, jar:G7057_08870, ret:RHE_PF00203, gho:AL542_05950, gym:GYMC10_3212, vvu:VV1_3111, paa:Paes_1246, bmur:ABE28_004470, pgb:H744_2c1167, dex:HWD60_13890, ppr:PBPRA0064, pmar:B0X71_17480

Subsystem: Fatty Acid Degradation